One subsystem of eciSM966_batch (ecModels, model), a genome-scale metabolic model of an organism that the file does not name: 4 reactions and 1 gene.

1. CDPethanolamine:1-alkyl-2-acylglycerol ethanolaminephosphotransferase, EC 2.7.8.1
   1-alkyl-2-acylglycerol + CDP-ethanolamine -> 1-alkyl-2-acylglycerophosphoethanolamine + CMP + 2 H+  (cytoplasm)
   Genes: CPT1

2. CDPethanolamine:1-alkyl-2-acylglycerol ethanolaminephosphotransferase (reversible), EC 2.7.8.1
   1-alkyl-2-acylglycerophosphoethanolamine + CMP + 2 H+ -> 1-alkyl-2-acylglycerol + CDP-ethanolamine  (cytoplasm)
   Genes: CPT1

3. CMP[c]+O-1-alk-1-enyl-2-acyl-sn-glycero-3-phosphoethanolamine[c]<=>1-alkenyl-2-acylglycerol[c]+CDP-ethanolamine[c] (reversible), EC 2.7.8.1
   1-alkenyl-2-acylglycerol + CDP-ethanolamine -> CMP + 2 H+ + O-1-alk-1-enyl-2-acyl-sn-glycero-3-phosphoethanolamine  (cytoplasm)
   Genes: CPT1

4. CMP[c]+O-1-alk-1-enyl-2-acyl-sn-glycero-3-phosphoethanolamine[c]<=>1-alkenyl-2-acylglycerol[c]+CDP-ethanolamine[c], EC 2.7.8.1
   CMP + 2 H+ + O-1-alk-1-enyl-2-acyl-sn-glycero-3-phosphoethanolamine -> 1-alkenyl-2-acylglycerol + CDP-ethanolamine  (cytoplasm)
   Genes: CPT1

Subsystem: Ether lipid metabolism